Transport in Achromobacter (part 1 of 2)
Subsystem of Bordetella_SEED_model (cristalzucsd/Achromobacter_xylosoxidans), a genome-scale metabolic model of Achromobacter. It holds 100 reactions and 158 genes.
The model file names no subsystems; reactions are grouped by the subsystem or pathway that their identifiers have in BiGG, VMH, KEGG or MetaCyc, so a group may be only a fragment of its pathway.

1. Transport of dicarboxylates extracellular (R_rxn05561_c0), EC 2.A.56.-.-
   H+ [extracellular_0] + Fumarate [extracellular_0] ⇌ H+ [cytosol_0] + Fumarate [cytosol_0]
   Genes: fig or 222.273.peg.5342 or fig or 222.273.peg.4216 or fig or 222.273.peg.2438 or fig or 222.273.peg.4828 or fig or 222.273.peg.3783 or fig or 222.273.peg.4217
   Note: PROTEIN_ASSOCIATION:(fig|222.273.peg.5342 or fig|222.273.peg.4216 or fig|222.273.peg.2438 or fig|222.273.peg.4828 or fig|222.273.peg.3783 or fig|222.273.peg.4217)

2. hydrogenase ubiquinone 8 2 protons periplasm (R_rxn10118_c0), EC 1.18.99.1
   2 H+ [cytosol_0] + H2 [cytosol_0] + Ubiquinone-8 [cytosol_0] → 2 H+ [extracellular_0] + Ubiquinol-8 [cytosol_0]
   Genes: unknown genes and (fig or 222.273.peg.1084 or fig or 222.273.peg.5738 or fig or 222.273.peg.5421) and unknown genes
   Note: PROTEIN_ASSOCIATION:(Unknown and Unknown and Unknown and Unknown and Unknown and (fig|222.273.peg.1084 or fig|222.273.peg.5738 or fig|222.273.peg.5421) and Unknown and Unknown and Unknown and Unknown)

3. Transport of succinate extracellular (R_rxn05654_c0), EC 2.A.56.-.-
   H+ [extracellular_0] + Succinate [extracellular_0] ⇌ H+ [cytosol_0] + Succinate [cytosol_0]
   Genes: fig or 222.273.peg.4216 or fig or 222.273.peg.5342 or fig or 222.273.peg.2438 or fig or 222.273.peg.4828 or fig or 222.273.peg.3783 or fig or 222.273.peg.4217
   Note: PROTEIN_ASSOCIATION:(fig|222.273.peg.4216 or fig|222.273.peg.5342 or fig|222.273.peg.2438 or fig|222.273.peg.4828 or fig|222.273.peg.3783 or fig|222.273.peg.4217)

4. L methionine R oxide transport via ABC system (R_rxn05614_c0)
   ATP [cytosol_0] + H2O [cytosol_0] + L-methionine R-oxide [extracellular_0] → H+ [cytosol_0] + ADP [cytosol_0] + Phosphate [cytosol_0] + L-methionine R-oxide [cytosol_0]
   Genes: (fig or 222.273.peg.367 or fig or 222.273.peg.5762 or fig or 222.273.peg.4113 or fig or 222.273.peg.3130 or fig or 222.273.peg.359 or fig or 222.273.peg.5639 or fig or 222.273.peg.921) and unknown gene and (fig or 222.273.peg.4112 or fig or 222.273.peg.366 or fig or 222.273.peg.920)
   Note: PROTEIN_ASSOCIATION:((fig|222.273.peg.367 or fig|222.273.peg.5762 or fig|222.273.peg.4113 or fig|222.273.peg.3130 or fig|222.273.peg.359 or fig|222.273.peg.5639 or fig|222.273.peg.921) and Unknown and (fig|222.273.peg.4112 or fig|222.273.peg.366 or fig|222.273.peg.920))

5. Lead Pb plus 2 ABC transporter (R_rxn10344_c0)
   ATP [cytosol_0] + H2O [cytosol_0] + Pb [cytosol_0] → H+ [cytosol_0] + ADP [cytosol_0] + Phosphate [cytosol_0] + Pb [extracellular_0]
   Genes: fig or 222.273.peg.2488 or fig or 222.273.peg.3269
   Note: PROTEIN_ASSOCIATION:(fig|222.273.peg.2488 or fig|222.273.peg.3269)

6. phosphate ABC transporter permease protein (R_rxn11268_c0)
   PPi [cytosol_0] + H+ [cytosol_0] → H+ [extracellular_0] + PPi [extracellular_0]
   Genes: fig or 222.273.peg.4896
   Note: PROTEIN_ASSOCIATION:fig|222.273.peg.4896

7. salicin transport via PEP Pyr PTS (R_rxn05647_c0)
   Phosphoenolpyruvate [cytosol_0] + Salicin [extracellular_0] ⇌ Pyruvate [cytosol_0] + Salicin-6P [cytosol_0]
   Genes: unknown genes and fig or 222.273.peg.2198 and unknown gene
   Note: PROTEIN_ASSOCIATION:(Unknown and Unknown and Unknown and fig|222.273.peg.2198 and Unknown)

8. D glucosamine transport via PEP Pyr PTS (R_rxn05569_c0)
   Phosphoenolpyruvate [cytosol_0] + GLUM [extracellular_0] ⇌ Pyruvate [cytosol_0] + D-Glucosamine phosphate [cytosol_0]
   Genes: fig or 222.273.peg.2198 and unknown gene
   Note: PROTEIN_ASSOCIATION:(fig|222.273.peg.2198 and Unknown)

9. D fructose transport via PEP Pyr PTS (R_rxn05560_c0)
   Phosphoenolpyruvate [cytosol_0] + D-Fructose [extracellular_0] ⇌ Pyruvate [cytosol_0] + D-fructose-1-phosphate [cytosol_0]
   Genes: unknown gene and fig or 222.273.peg.2198 and unknown genes
   Note: PROTEIN_ASSOCIATION:(Unknown and fig|222.273.peg.2198 and Unknown and Unknown and Unknown)

10. mannitol transport via PEP Pyr PTS (R_rxn05617_c0)
   Phosphoenolpyruvate [cytosol_0] + D-Mannitol [extracellular_0] ⇌ Pyruvate [cytosol_0] + D-mannitol-1-phosphate [cytosol_0]
   Genes: unknown genes and fig or 222.273.peg.2198
   Note: PROTEIN_ASSOCIATION:(Unknown and Unknown and Unknown and Unknown and fig|222.273.peg.2198)

11. maltose transport via PEP Pyr PTS (R_rxn05607_c0)
   Phosphoenolpyruvate [cytosol_0] + Maltose [extracellular_0] ⇌ Pyruvate [cytosol_0] + maltose-6-phosphate [cytosol_0]
   Genes: fig or 222.273.peg.2198 and unknown genes
   Note: PROTEIN_ASSOCIATION:(fig|222.273.peg.2198 and Unknown and Unknown and Unknown)

12. sucrose transport via PEP Pyr PTS (R_rxn05655_c0)
   Phosphoenolpyruvate [cytosol_0] + Sucrose [extracellular_0] ⇌ Pyruvate [cytosol_0] + 6-Phosphosucrose [cytosol_0]
   Genes: unknown genes and fig or 222.273.peg.2198
   Note: PROTEIN_ASSOCIATION:(Unknown and Unknown and Unknown and fig|222.273.peg.2198)

13. Galactitol transport via PEP Pyr PTS (R_rxn05567_c0)
   Phosphoenolpyruvate [cytosol_0] + Dulcose [extracellular_0] ⇌ Pyruvate [cytosol_0] + Galactitol 1-phosphate [cytosol_0]
   Genes: unknown gene and fig or 222.273.peg.2198 and unknown genes
   Note: PROTEIN_ASSOCIATION:(Unknown and fig|222.273.peg.2198 and Unknown and Unknown and Unknown)

14. N Acetyl D glucosamine transport via PEP Pyr PTS (R_rxn05485_c0)
   Phosphoenolpyruvate [cytosol_0] + N-Acetyl-D-glucosamine [extracellular_0] ⇌ Pyruvate [cytosol_0] + N-Acetyl-D-glucosamine 6-phosphate [cytosol_0]
   Genes: unknown genes and fig or 222.273.peg.2198 and unknown gene
   Note: PROTEIN_ASSOCIATION:(Unknown and Unknown and fig|222.273.peg.2198 and Unknown)

15. arbutin transport via PEP Pyr PTS (R_rxn05501_c0)
   Phosphoenolpyruvate [cytosol_0] + Ursin [extracellular_0] ⇌ Pyruvate [cytosol_0] + Arbutin-6P [cytosol_0]
   Genes: fig or 222.273.peg.2198 and unknown genes
   Note: PROTEIN_ASSOCIATION:(fig|222.273.peg.2198 and Unknown and Unknown and Unknown and Unknown)

16. D sorbitol transport via PEP Pyr PTS periplasm (R_rxn10184_c0)
   Phosphoenolpyruvate [cytosol_0] + Sorbitol [extracellular_0] ⇌ Pyruvate [cytosol_0] + Sorbitol 6-phosphate [cytosol_0]
   Genes: fig or 222.273.peg.2198 and unknown genes
   Note: PROTEIN_ASSOCIATION:(fig|222.273.peg.2198 and Unknown and Unknown and Unknown and Unknown)

17. D mannose transport via PEP Pyr PTS (R_rxn05610_c0)
   Phosphoenolpyruvate [cytosol_0] + D-Mannose [extracellular_0] ⇌ Pyruvate [cytosol_0] + D-mannose-6-phosphate [cytosol_0]
   Genes: unknown genes and fig or 222.273.peg.2198 and unknown gene
   Note: PROTEIN_ASSOCIATION:(Unknown and Unknown and Unknown and fig|222.273.peg.2198 and Unknown)

18. D glucose transport via PEP Pyr PTS (R_rxn05226_c0)
   Phosphoenolpyruvate [cytosol_0] + D-Glucose [extracellular_0] ⇌ Pyruvate [cytosol_0] + D-glucose-6-phosphate [cytosol_0]
   Genes: unknown gene and fig or 222.273.peg.2198 and unknown genes
   Note: PROTEIN_ASSOCIATION:(Unknown and fig|222.273.peg.2198 and Unknown and Unknown and Unknown)

19. trehalose transport via PEP Pyr PTS (R_rxn02005_c0)
   Phosphoenolpyruvate [cytosol_0] + TRHL [extracellular_0] ⇌ Pyruvate [cytosol_0] + Trehalose 6-phosphate [cytosol_0]
   Genes: unknown genes and fig or 222.273.peg.2198 and unknown gene
   Note: PROTEIN_ASSOCIATION:(Unknown and Unknown and fig|222.273.peg.2198 and Unknown)

20. cellobiose transport via PEP Pyr PTS (R_rxn05518_c0)
   Phosphoenolpyruvate [cytosol_0] + CELB [extracellular_0] ⇌ Pyruvate [cytosol_0] + cellobiose 6-phoshate [cytosol_0]
   Genes: unknown gene and fig or 222.273.peg.5120
   Note: PROTEIN_ASSOCIATION:(Unknown and fig|222.273.peg.5120)

21. Cadmium translocating P type ATPase (R_rxn05516_c0), EC 3.6.3.3, 3.6.3.46, 3.A.3.-.-
   ATP [cytosol_0] + H2O [cytosol_0] + Cd2+ [cytosol_0] → H+ [cytosol_0] + ADP [cytosol_0] + Phosphate [cytosol_0] + Cd2+ [extracellular_0]
   Genes: fig or 222.273.peg.2488 or fig or 222.273.peg.3269
   Note: PROTEIN_ASSOCIATION:(fig|222.273.peg.2488 or fig|222.273.peg.3269)

22. ABC 5 RXNcp (R_rxn10147_c0), EC 3.6.3.33
   ATP [cytosol_0] + H2O [cytosol_0] + Cbl [extracellular_0] → H+ [cytosol_0] + ADP [cytosol_0] + Phosphate [cytosol_0] + Cbl [cytosol_0]
   Genes: unknown gene and fig or 222.273.peg.2880 and (fig or 222.273.peg.5025 or fig or 222.273.peg.5498 or fig or 222.273.peg.3075 or fig or 222.273.peg.541) and unknown gene
   Note: PROTEIN_ASSOCIATION:(Unknown and fig|222.273.peg.2880 and (fig|222.273.peg.5025 or fig|222.273.peg.5498 or fig|222.273.peg.3075 or fig|222.273.peg.541) and Unknown)

23. ATP phosphohydrolase glycerol 3 phosphate importing (R_rxn05158_c0), EC 3.6.3.20, 7.6.2.j
   ATP [cytosol_0] + H2O [cytosol_0] + Glycerol-3-phosphate [extracellular_0] → H+ [cytosol_0] + ADP [cytosol_0] + Phosphate [cytosol_0] + Glycerol-3-phosphate [cytosol_0]
   Genes: (fig or 222.273.peg.3157 or fig or 222.273.peg.146) or fig or 222.273.peg.3156 or fig or 222.273.peg.3155
   Note: PROTEIN_ASSOCIATION:((fig|222.273.peg.3157 or fig|222.273.peg.146) or fig|222.273.peg.3156 or fig|222.273.peg.3155)

24. TRANS RXNBWI 115401cemaizeexpOH (R_rxn05319_c0)
   H2O [cytosol_0] → H2O [extracellular_0]
   Genes: unknown gene
   Note: PROTEIN_ASSOCIATION:Unknown

25. Na plus glutamate symport (R_rxn05298_c0)
   L-Glutamate [extracellular_0] + Na+ [extracellular_0] ⇌ L-Glutamate [cytosol_0] + Na+ [cytosol_0]
   Genes: fig or 222.273.peg.809 or fig or 222.273.peg.4862
   Note: PROTEIN_ASSOCIATION:(fig|222.273.peg.809 or fig|222.273.peg.4862)

26. Glucose dehydrogenase ubiquinone 8 as acceptor periplasm (R_rxn10116_c0)
   H2O [cytosol_0] + D-Glucose [cytosol_0] + Ubiquinone-8 [extracellular_0] → H+ [cytosol_0] + GLCN [cytosol_0] + Ubiquinol-8 [extracellular_0]
   Genes: fig or 222.273.peg.3139
   Note: PROTEIN_ASSOCIATION:fig|222.273.peg.3139

27. calcium transport inout via proton antiporter (R_rxn05514_c0), EC 2.A.19.-.-
   H+ [extracellular_0] + Ca2+ [cytosol_0] ⇌ H+ [cytosol_0] + Ca2+ [extracellular_0]
   Genes: fig or 222.273.peg.2955
   Note: PROTEIN_ASSOCIATION:fig|222.273.peg.2955

28. NADP transhydrogenase periplasm (R_rxn10125_c0), EC 1.6.1.1
   2 H+ [extracellular_0] + NADH [cytosol_0] + NADP [cytosol_0] ⇌ 2 H+ [cytosol_0] + NAD [cytosol_0] + NADPH [cytosol_0]
   Genes: fig or 222.273.peg.1749 and unknown gene
   Note: PROTEIN_ASSOCIATION:(fig|222.273.peg.1749 and Unknown)

29. nonpolar amino acid transporting ATPase (R_rxn05161_c0), EC 3.6.3.22
   ATP [cytosol_0] + H2O [cytosol_0] + L-Leucine [extracellular_0] → H+ [cytosol_0] + ADP [cytosol_0] + Phosphate [cytosol_0] + L-Leucine [cytosol_0]
   Genes: (fig or 222.273.peg.3244 or fig or 222.273.peg.5615) or (fig or 222.273.peg.3242 or fig or 222.273.peg.5617) or fig or 222.273.peg.3241 or fig or 222.273.peg.3243
   Note: PROTEIN_ASSOCIATION:((fig|222.273.peg.3244 or fig|222.273.peg.5615) or (fig|222.273.peg.3242 or fig|222.273.peg.5617) or fig|222.273.peg.3241 or fig|222.273.peg.3243)

30. transport of r 3 hydroxybutanoate extraorganism cytosolpassive (R_rxn12405_c0)
   (R)-3-Hydroxybutanoate [extracellular_0] ⇌ (R)-3-Hydroxybutanoate [cytosol_0]
   Genes: fig or 222.273.peg.2412
   Note: PROTEIN_ASSOCIATION:fig|222.273.peg.2412

31. TRANS RXN 173ce (R_rxn05466_c0)
   NH3 [extracellular_0] ⇌ NH3 [cytosol_0]
   Genes: fig or 222.273.peg.2199
   Note: PROTEIN_ASSOCIATION:fig|222.273.peg.2199

32. hexanesulfonate transport via ABC system (R_rxn05585_c0)
   ATP [cytosol_0] + H2O [cytosol_0] + hexanesulfonate [extracellular_0] → H+ [cytosol_0] + ADP [cytosol_0] + Phosphate [cytosol_0] + hexanesulfonate [cytosol_0]
   Genes: fig or 222.273.peg.2922 and (fig or 222.273.peg.2921 or fig or 222.273.peg.2920) and unknown gene
   Note: PROTEIN_ASSOCIATION:(fig|222.273.peg.2922 and (fig|222.273.peg.2921 or fig|222.273.peg.2920) and Unknown)

33. Proline specific permease (R_rxn05564_c0)
   H+ [extracellular_0] + GABA [extracellular_0] ⇌ H+ [cytosol_0] + GABA [cytosol_0]
   Genes: fig or 222.273.peg.4229
   Note: PROTEIN_ASSOCIATION:fig|222.273.peg.4229

34. nonpolar amino acid transporting ATPase (R_rxn05219_c0), EC 3.6.3.22
   ATP [cytosol_0] + H2O [cytosol_0] + L-Methionine [extracellular_0] → H+ [cytosol_0] + ADP [cytosol_0] + Phosphate [cytosol_0] + L-Methionine [cytosol_0]
   Genes: (fig or 222.273.peg.920 or fig or 222.273.peg.366 or fig or 222.273.peg.4112) and unknown gene and (fig or 222.273.peg.359 or fig or 222.273.peg.5639 or fig or 222.273.peg.921 or fig or 222.273.peg.4113 or fig or 222.273.peg.367 or fig or 222.273.peg.5762 or fig or 222.273.peg.3130)
   Note: PROTEIN_ASSOCIATION:((fig|222.273.peg.920 or fig|222.273.peg.366 or fig|222.273.peg.4112) and Unknown and (fig|222.273.peg.359 or fig|222.273.peg.5639 or fig|222.273.peg.921 or fig|222.273.peg.4113 or fig|222.273.peg.367 or fig|222.273.peg.5762 or fig|222.273.peg.3130))

35. cytochrome oxidase bo3 ubiquinol 8 25 protons (R_rxn10113_c0)
   2.5 H+ [cytosol_0] + Ubiquinol-8 [cytosol_0] + 0.5 O2 [cytosol_0] → H2O [cytosol_0] + 2.5 H+ [extracellular_0] + Ubiquinone-8 [cytosol_0]
   Genes: (fig or 222.273.peg.5068 or fig or 222.273.peg.5142 or fig or 222.273.peg.5069) or (fig or 222.273.peg.5071 or fig or 222.273.peg.5144) or (fig or 222.273.peg.5145 or fig or 222.273.peg.5072) or (fig or 222.273.peg.5070 or fig or 222.273.peg.5143) or ((fig or 222.273.peg.1084 or fig or 222.273.peg.5738 or fig or 222.273.peg.5421) and (fig or 222.273.peg.5737 or fig or 222.273.peg.5422 or fig or 222.273.peg.1085)) or (fig or 222.273.peg.1482 and unknown genes or (fig or 222.273.peg.204 and unknown genes and fig or 222.273.peg.5735 and unknown genes
   Note: PROTEIN_ASSOCIATION:((fig|222.273.peg.5068 or fig|222.273.peg.5142 or fig|222.273.peg.5069) or (fig|222.273.peg.5071 or fig|222.273.peg.5144) or (fig|222.273.peg.5145 or fig|222.273.peg.5072) or (fig|222.273.peg.5070 or fig|222.273.peg.5143) or ((fig|222.273.peg.1084 or fig|222.273.peg.5738 or fig|222.273.peg.5421) and (fig|222.273.peg.5737 or fig|222.273.peg.5422 or fig|222.273.peg.1085)) or (fig|222.273.peg.1482 and Unknown and Unknown and Unknown and Unknown) or (fig|222.273.peg.204 and Unknown and Unknown and Unknown and Unknown and Unknown and Unknown and Unknown and Unknown and Unknown) 

36. zinc transport via ABC system (R_rxn05150_c0), EC 3.A.1.15.-, 7.2.2.s
   ATP [cytosol_0] + H2O [cytosol_0] + Zn2+ [extracellular_0] → H+ [cytosol_0] + ADP [cytosol_0] + Phosphate [cytosol_0] + Zn2+ [cytosol_0]
   Genes: unknown gene and fig or 222.273.peg.5870 and unknown gene
   Note: PROTEIN_ASSOCIATION:(Unknown and fig|222.273.peg.5870 and Unknown)

37. Hexadecanoate transport via proton symport (R_rxn10162_c0)
   H+ [extracellular_0] + Palmitate [extracellular_0] ⇌ H+ [cytosol_0] + Palmitate [cytosol_0]
   Genes: fig or 222.273.peg.4369
   Note: PROTEIN_ASSOCIATION:fig|222.273.peg.4369

38. ethanesulfonate transport via ABC system (R_rxn05552_c0)
   ATP [cytosol_0] + H2O [cytosol_0] + ethanesulfonate [extracellular_0] → H+ [cytosol_0] + ADP [cytosol_0] + Phosphate [cytosol_0] + ethanesulfonate [cytosol_0]
   Genes: (fig or 222.273.peg.2921 or fig or 222.273.peg.2920) and fig or 222.273.peg.2922 and unknown gene
   Note: PROTEIN_ASSOCIATION:((fig|222.273.peg.2921 or fig|222.273.peg.2920) and fig|222.273.peg.2922 and Unknown)

39. ATP phosphohydrolase taurine importing (R_rxn05172_c0), EC 3.6.3.36, 3.A.1.17.-
   ATP [cytosol_0] + H2O [cytosol_0] + Taurine [extracellular_0] → H+ [cytosol_0] + ADP [cytosol_0] + Phosphate [cytosol_0] + Taurine [cytosol_0]
   Genes: unknown gene and fig or 222.273.peg.2922 and (fig or 222.273.peg.2920 or fig or 222.273.peg.2921)
   Note: PROTEIN_ASSOCIATION:(Unknown and fig|222.273.peg.2922 and (fig|222.273.peg.2920 or fig|222.273.peg.2921))

40. spermidine transport via ABC system (R_rxn05175_c0), EC 3.6.3.31
   ATP [cytosol_0] + H2O [cytosol_0] + Spermidine [extracellular_0] → H+ [cytosol_0] + ADP [cytosol_0] + Phosphate [cytosol_0] + Spermidine [cytosol_0]
   Genes: unknown genes and fig or 222.273.peg.3544 and fig or 222.273.peg.1922 and fig or 222.273.peg.1924 and fig or 222.273.peg.1923 and unknown gene
   Note: PROTEIN_ASSOCIATION:(Unknown and Unknown and fig|222.273.peg.3544 and fig|222.273.peg.1922 and fig|222.273.peg.1924 and fig|222.273.peg.1923 and Unknown)

41. D methionine transport via ABC system (R_rxn05183_c0), EC 7.4.2.j
   ATP [cytosol_0] + H2O [cytosol_0] + D-Methionine [extracellular_0] → H+ [cytosol_0] + ADP [cytosol_0] + Phosphate [cytosol_0] + D-Methionine [cytosol_0]
   Genes: (fig or 222.273.peg.366 or fig or 222.273.peg.4112 or fig or 222.273.peg.920) and unknown gene and (fig or 222.273.peg.921 or fig or 222.273.peg.359 or fig or 222.273.peg.5639 or fig or 222.273.peg.3130 or fig or 222.273.peg.4113 or fig or 222.273.peg.367 or fig or 222.273.peg.5762)
   Note: PROTEIN_ASSOCIATION:((fig|222.273.peg.366 or fig|222.273.peg.4112 or fig|222.273.peg.920) and Unknown and (fig|222.273.peg.921 or fig|222.273.peg.359 or fig|222.273.peg.5639 or fig|222.273.peg.3130 or fig|222.273.peg.4113 or fig|222.273.peg.367 or fig|222.273.peg.5762))

42. formate dehydrogenase quinone 8 2 protons (R_rxn10114_c0), EC 1.2.2.1
   3 H+ [cytosol_0] + Ubiquinone-8 [cytosol_0] + Formate [cytosol_0] → 2 H+ [extracellular_0] + CO2 [cytosol_0] + Ubiquinol-8 [cytosol_0]
   Genes: (fig or 222.273.peg.377 or fig or 222.273.peg.376) and unknown gene and fig or 222.273.peg.378 and fig or 222.273.peg.375 and unknown genes
   Note: PROTEIN_ASSOCIATION:((fig|222.273.peg.377 or fig|222.273.peg.376) and Unknown and fig|222.273.peg.378 and fig|222.273.peg.375 and Unknown and Unknown and Unknown)

43. putrescine transport via ABC system (R_rxn05163_c0), EC 3.6.3.31
   ATP [cytosol_0] + H2O [cytosol_0] + Putrescine [extracellular_0] → H+ [cytosol_0] + ADP [cytosol_0] + Phosphate [cytosol_0] + Putrescine [cytosol_0]
   Genes: unknown gene and fig or 222.273.peg.1924 and fig or 222.273.peg.1922 and fig or 222.273.peg.3544 and fig or 222.273.peg.1923 and unknown genes
   Note: PROTEIN_ASSOCIATION:(Unknown and fig|222.273.peg.1924 and fig|222.273.peg.1922 and fig|222.273.peg.3544 and fig|222.273.peg.1923 and Unknown and Unknown)

44. TRANS RXN 206ce (R_rxn05202_c0), EC 2.A.40.-.-
   H+ [extracellular_0] + XAN [extracellular_0] ⇌ H+ [cytosol_0] + XAN [cytosol_0]
   Genes: fig or 222.273.peg.5504
   Note: PROTEIN_ASSOCIATION:fig|222.273.peg.5504

45. NADH dehydrogenase ubiquinone 8 35 protons (R_rxn10122_c0), EC 1.6.5.3
   4.5 H+ [cytosol_0] + NADH [cytosol_0] + Ubiquinone-8 [cytosol_0] ⇌ 3.5 H+ [extracellular_0] + NAD [cytosol_0] + Ubiquinol-8 [cytosol_0]
   Genes: fig or 222.273.peg.1330 and fig or 222.273.peg.1325 and fig or 222.273.peg.1324 and fig or 222.273.peg.1329 and fig or 222.273.peg.1326 and fig or 222.273.peg.1321 and fig or 222.273.peg.1331 and fig or 222.273.peg.1319 and fig or 222.273.peg.1328 and fig or 222.273.peg.1318 and fig or 222.273.peg.1327 and fig or 222.273.peg.1323 and fig or 222.273.peg.1320 and fig or 222.273.peg.1322
   Note: PROTEIN_ASSOCIATION:(fig|222.273.peg.1330 and fig|222.273.peg.1325 and fig|222.273.peg.1324 and fig|222.273.peg.1329 and fig|222.273.peg.1326 and fig|222.273.peg.1321 and fig|222.273.peg.1331 and fig|222.273.peg.1319 and fig|222.273.peg.1328 and fig|222.273.peg.1318 and fig|222.273.peg.1327 and fig|222.273.peg.1323 and fig|222.273.peg.1320 and fig|222.273.peg.1322)

46. allantoin transport in via proton symport (R_rxn05682_c0)
   H+ [extracellular_0] + Allantoin [extracellular_0] ⇌ H+ [cytosol_0] + Allantoin [cytosol_0]
   Genes: fig or 222.273.peg.3751 or fig or 222.273.peg.319
   Note: PROTEIN_ASSOCIATION:(fig|222.273.peg.3751 or fig|222.273.peg.319)